One subsystem of Nostoc-punctiforme (paromita98/RECONSTRUCTION-OF-GENOME-SCALE-METABOLIC-MODEL), a genome-scale metabolic model of Nostoc punctiforme: 5 reactions and 5 genes.

1. O-acetyl-L-homoserine:methanethiol 3-amino-3-carboxypropyltransferase, EC 2.5.1.49
   MTTL + O-Acetyl-L-homoserine -> H+ + L-Methionine + Acetate  (cytosol)
   Genes: NC_010628_1_7942964_7941672

2. O-acetyl-L-homoserine:hydrogen sulfide S-(3-amino-3-carboxypropyl)transferase, EC 2.5.1.49
   O-Acetyl-L-homoserine + H2S -> Acetate + Homocysteine  (cytosol)
   Genes: NC_010628_1_7942964_7941672

3. 5-Methylthio-5-deoxy-D-ribose-1-phosphate ketol-isomerase, EC 5.3.1.23
   methylthioribose-1-phosphate <-> methylthioribulose-1-phosphate  (cytosol)
   Genes: NC_010628_1_6761711_6762769

4. O3-acetyl-L-serine:thiosulfate 2-amino-2-carboxyethyltransferase (reducing, L-cysteine-forming), EC 2.5.1.47
   O-Acetyl-L-serine + H2S2O3 + trdrd -> H+ + Acetate + Sulfite + L-Cysteine + trdox  (cytosol)
   Genes: NC_010628_1_3477719_3478651 or NC_010628_1_434535_433600 or NC_010628_1_6682783_6683712 or NC_010628_1_7942964_7941672

5. S-methyl-5-thioribose-1-phosphate isomerase, EC 5.3.1.23
   5-Deoxyribose-1-phosphate <-> 5-deoxy-D-ribulose-1-phosphate-c0  (cytosol)
   Genes: NC_010628_1_6761711_6762769

Genes: NC_010628_1_7942964_7941672, NC_010628_1_6761711_6762769, NC_010628_1_3477719_3478651, NC_010628_1_434535_433600, NC_010628_1_6682783_6683712

Subsystem: S-methyl-5-thio-alpha-D-ribose 1-phosphate degradation II